# Ubiquinone and other terpenoid-quinone biosynthesis - Corynebacterium pseudotuberculosis CS_10
KEGG pathway cpsu00130
Organism: Corynebacterium pseudotuberculosis CS_10 (Prokaryotes > Bacteria > Actinomycetota > Corynebacterium)
The steps and any description are KEGG's general ones. This genome's genes are matched to them by orthology.
Class: Metabolism > Metabolism of cofactors and vitamins

Menaquinone biosynthesis, chorismate (+ polyprenyl-PP) => menaquinol (module M00116, partly present)
1) Chorismate <=> Isochorismate (R01717, EC 5.4.4.2). Catalysed by isochorismate synthase: CPTB_00067.
2) Isochorismate => 2-Succinyl-5-enolpyruvyl-6-hydroxy-3-cyclohexene-1-carboxylate. Isochorismate + 2-Oxoglutarate <=> 2-Succinyl-5-enolpyruvyl-6-hydroxy-3-cyclohexene-1-carboxylate + CO2 (R08165, EC 2.2.1.9). Catalysed by 2-succinyl-5-enolpyruvyl-6-hydroxy-3-cyclohexene-1-carboxylate synthase: CPTB_00703.
3) 2-Succinyl-5-enolpyruvyl-6-hydroxy-3-cyclohexene-1-carboxylate => (1R,6R)-6-Hydroxy-2-succinylcyclohexa-2,4-diene-1-carboxylate. Reaction R08166. No gene is listed for this step.
4) (1R,6R)-6-Hydroxy-2-succinylcyclohexa-2,4-diene-1-carboxylate => 2-Succinylbenzoate. 2-Succinylbenzoate + H2O <=> (1R,6R)-6-Hydroxy-2-succinylcyclohexa-2,4-diene-1-carboxylate (R04031, EC 4.2.1.113). Catalysed by o-succinylbenzoate synthase: CPTB_00704.
5) 2-Succinylbenzoate => 2-Succinylbenzoyl-CoA. ATP + 2-Succinylbenzoate + CoA <=> AMP + Diphosphate + 2-Succinylbenzoyl-CoA (R04030, EC 6.2.1.26). Catalysed by o-succinylbenzoate---CoA ligase: CPTB_00707.
6) 2-Succinylbenzoyl-CoA <=> 1,4-Dihydroxy-2-naphthoyl-CoA. 2-Succinylbenzoyl-CoA <=> 1,4-Dihydroxy-2-naphthoyl-CoA + H2O (R07263, EC 4.1.3.36). Catalysed by naphthoate synthase: CPTB_00706.
7) 1,4-Dihydroxy-2-naphthoyl-CoA => 1,4-Dihydroxy-2-naphthoate. Reaction R07262. No gene is listed for this step.
8) 1,4-Dihydroxy-2-naphthoate + all-trans-Polyprenyl diphosphate => Demethylmenaquinol. all-trans-Polyprenyl diphosphate + 1,4-Dihydroxy-2-naphthoate <=> Demethylmenaquinol + Diphosphate + CO2 (R10757, EC 2.5.1.74). Catalysed by 1,4-dihydroxy-2-naphthoate polyprenyltransferase: CPTB_00708.
9) Demethylmenaquinol => Menaquinol. Demethylmenaquinol + S-Adenosyl-L-methionine <=> Menaquinol + S-Adenosyl-L-homocysteine (R09736, EC 2.1.1.163). Catalysed by demethylmenaquinone methyltransferase / 2-methoxy-6-polyprenyl-1,4-benzoquinol methylase: CPTB_00700.

Further reactions
- 2-Methoxy-6-all-trans-polyprenyl-1,4-benzoquinol => 5-Methoxy-2-methyl-3-(all-trans-polyprenyl)benzene-1,4-diol. S-Adenosyl-L-methionine + 2-Methoxy-6-all-trans-polyprenyl-1,4-benzoquinol <=> S-Adenosyl-L-homocysteine + 5-Methoxy-2-methyl-3-(all-trans-polyprenyl)benzene-1,4-diol (R09737, EC 2.1.1.201). Catalysed by demethylmenaquinone methyltransferase / 2-methoxy-6-polyprenyl-1,4-benzoquinol methylase: CPTB_00700.
- 2-Polyprenyl-6-methoxy-1,4-benzoquinone + S-Adenosyl-L-methionine <=> 2-Polyprenyl-3-methyl-6-methoxy-1,4-benzoquinone + S-Adenosyl-L-homocysteine (R08774). Catalysed by demethylmenaquinone methyltransferase / 2-methoxy-6-polyprenyl-1,4-benzoquinol methylase: CPTB_00700.
